91892.16 (emmamglass/PATHGENN): Carotenoid biosynthesis
Organism: Legionella pneumophila subsp. fraseri
5 reactions and 1 gene.
The model file names no subsystems; reactions are grouped by the subsystem or pathway that their identifiers have in BiGG, VMH, KEGG or MetaCyc, so a group may be only a fragment of its pathway.
The model names genes by KEGG entries, such as vma:VAB18032_21810. These are probably homologs, not this organism's own genes.

1. S-Adenosyl-L-Methionine:Demethylspheroidene O-Methyltransferase (rxn07352_c), EC 2.1.1.-, 2.1.1.210
   3,4-Dehydrorhodopin + S-Adenosyl-L-methionine ⇌ Anhydrorhodovibrin + S-Adenosyl-homocysteine + H+  (cytosol)
   Genes: vma:VAB18032_21810

2. S-Adenosyl-L-Methionine:Demethylspheroidene O-Methyltransferase (rxn07355_c), EC 2.1.1.-, 2.1.1.210
   Hydroxyspirilloxanthin + S-Adenosyl-L-methionine ⇌ Spirilloxanthin + S-Adenosyl-homocysteine + H+  (cytosol)
   Genes: vma:VAB18032_21810

3. S-Adenosyl-L-Methionine:Demethylspheroidene O-Methyltransferase (rxn07358_c), EC 2.1.1.210
   Rhodopin + S-Adenosyl-L-methionine ⇌ 3,4-Dihydroanhydrorhodovibrin + S-Adenosyl-homocysteine + H+  (cytosol)
   Genes: vma:VAB18032_21810

4. S-Adenosyl-L-Methionine:Demethylspheroidene O-Methyltransferase (rxn07360_c), EC 2.1.1.210
   3',4'-Dihydrorhodovibrin + S-Adenosyl-L-methionine ⇌ 3,4,3',4'-Tetrahydrospirilloxanthin + S-Adenosyl-homocysteine + H+  (cytosol)
   Genes: vma:VAB18032_21810

5. S-Adenosyl-L-Methionine:Demethylspheroidene O-Methyltransferase (rxn07366_c), EC 2.1.1.210
   Demethylspheroidene + S-Adenosyl-L-methionine ⇌ Spheroidene + S-Adenosyl-homocysteine + H+  (cytosol)
   Genes: vma:VAB18032_21810